AGORA2 Cutibacterium acnes TypeIA2 P acn31: Thiamine metabolism
Organism: Cutibacterium acnes TypeIA2 P acn31
14 reactions and 22 genes.

1. 4-amino-5-hydroxymethyl-2-methylpyrimidine synthetase (AHMMPS)
   5-amino-1-(5-phospho-D-ribosyl)imidazole + H2O → 4-Amino-5-hydroxymethyl-2-methylpyrimidine + glycolaldehyde + 0.5 O2 + phosphate  (cytosol)

2. hydroxymethylpyrimidine kinase (ATP) (HMPK1), EC 2.7.1.49
   4-Amino-5-hydroxymethyl-2-methylpyrimidine + ATP → 4-Amino-2-methyl-5-phosphomethylpyrimidine + ADP + H+  (cytosol)
   Genes: TIA2EST36_RS00560

3. phosphomethylpyrimidine kinase (PMPK), EC 2.7.4.7
   4-Amino-2-methyl-5-phosphomethylpyrimidine + ATP → 2-Methyl-4-amino-5-hydroxymethylpyrimidine diphosphate + ADP  (cytosol)
   Genes: 1114969.3.120_18.peg

4. thiamine-phosphate diphosphorylase (TMPPP), EC 2.5.1.3
   2-Methyl-4-amino-5-hydroxymethylpyrimidine diphosphate + 4-Methyl-5-(2-phosphoethyl)-thiazole + H+ → Diphosphate + Thiamin monophosphate  (cytosol)
   Genes: TIA2EST36_RS00565 or TIA2EST36_RS04395

5. Thiamin Phosphatase (THMP), EC 3.1.3.1, 3.1.3.100, 3.1.3.2
   H2O + Thiamin monophosphate → phosphate + Thiamin  (cytosol)
   Genes: WP_032496928.1

6. thiamine kinase (TMK), EC 2.7.1.89
   ATP + Thiamin → ADP + H+ + Thiamin monophosphate  (cytosol)
   Genes: WP_002524718.1

7. thiamine-phosphate kinase (TMPK), EC 2.7.4.16
   ATP + Thiamin monophosphate → ADP + Thiamine diphosphate  (cytosol)
   Genes: TIA2EST36_RS06760 or WP_002515338.1

8. Thiamine-phosphate diphosphorylase (TMPPP_1)
   2-Methyl-4-amino-5-hydroxymethylpyrimidine diphosphate + 4-Methyl-5-[2-(phosphonooxy)ethyl]-1,3-thiazole-2-carboxylate + 2 H+ ⇌ CO2 + Diphosphate + Thiamin monophosphate  (cytosol)
   Genes: 1114969.3.122_5.peg or 1114969.3.918_5.peg

9. thiaminase (TMN), EC 3.5.99.2
   H2O + Thiamin → 4-Amino-5-hydroxymethyl-2-methylpyrimidine + 4-Methyl-5-(2-hydroxyethyl)-thiazole + H+  (cytosol)
   Genes: TIA2EST36_RS02365 or WP_002513215.1

10. hydroxyethylthiazole kinase (HETZK), EC 2.7.1.50
   4-Methyl-5-(2-hydroxyethyl)-thiazole + ATP → 4-Methyl-5-(2-phosphoethyl)-thiazole + ADP + H+  (cytosol)
   Genes: WP_002517956.1 or TIA2EST36_RS04390

11. Glycine oxidase (GLYO), EC 1.4.3.19
   Glycine + O2 → Hydrogen peroxide + Iminoglycine  (cytosol)
   Genes: 1114969.3.549.peg

12. Thiazole synthase (DXYTST)
   1-deoxy-D-xylulose 5-phosphate + Iminoglycine + Thiocarboxy-[ThiS protein] ⇌ 2-[(2R,5Z)-2-Carboxy-4-methylthiazol-5(2H)-ylidene]ethyl phosphate + 2 H2O + H+ + [ThiS protein]  (cytosol)
   Genes: 1114969.3.547.peg

13. Glycine oxidase (GLYO1), EC 1.4.3.19, 1.4.3.3
   Glycine + H2O + O2 → glyoxylate + Hydrogen peroxide + Ammonium  (cytosol)
   Genes: TIA2EST36_RS02605 or WP_002516648.1

14. thiazole phosphate synthesis (THZPSN)
   ATP + L-cysteine + 1-deoxy-D-xylulose 5-phosphate + L-tyrosine → 4-Hydroxy-benzyl alcohol + 4-Methyl-5-(2-phosphoethyl)-thiazole + L-alanine + AMP + CO2 + H2O + H+ + Diphosphate  (cytosol)
   Genes: TIA2EST36_RS02595 and unknown gene and TIA2EST36_RS02590 and unknown genes and (TIA2EST36_RS05530 or WP_002516976.1)

Genes: 1114969.3.547.peg, 1114969.3.549.peg, TIA2EST36_RS02605, WP_002516648.1, WP_002517956.1, TIA2EST36_RS04390, TIA2EST36_RS00560, 1114969.3.120_18.peg, WP_032496928.1, TIA2EST36_RS02595, TIA2EST36_RS02590, TIA2EST36_RS05530, WP_002516976.1, WP_002524718.1, TIA2EST36_RS02365, WP_002513215.1, TIA2EST36_RS06760, WP_002515338.1, TIA2EST36_RS00565, TIA2EST36_RS04395, 1114969.3.122_5.peg, 1114969.3.918_5.peg